One subsystem of ecModel (SysBioChalmers/EnzymeConstrained_humanModels), a genome-scale metabolic model of Homo sapiens: 96 reactions and 10 genes.

1. (arm)
   H+ + malonyl-CoA + oleoyl-CoA → pmet_HMR_2305  (cytosol)
   Genes: ELOVL5 or ELOVL1 or ELOVL7 or ELOVL6

2. (No1)
   0.00010288 prot_Q9NYP7 [extracellular] + pmet_HMR_2305 [cytosol] → 3-oxo-11-cis-eicosenoyl-CoA [cytosol] + CO2 [cytosol] + CoA [cytosol]
   Genes: ELOVL5

3. (No1)
   3-oxo-11-cis-eicosenoyl-CoA [cytosol] + H+ [cytosol] + NADPH [cytosol] + 4.7893e-05 prot_Q53GQ0 [extracellular] → 3(S)-hydroxy-11-cis-eicosenoyl-CoA [cytosol] + NADP+ [cytosol]
   Genes: HSD17B12

4. (arm)
   3(S)-hydroxy-11-cis-eicosenoyl-CoA → pmet_HMR_2309  (cytosol)
   Genes: HACD3 or HIGD2A or HACD1 or HACD2

5. (No1)
   pmet_HMR_2309 [cytosol] + 6.6138e-11 prot_Q9P035 [extracellular] → H2O [cytosol] + trans,cis-2,11-eicosadienoyl-CoA [cytosol]
   Genes: HACD3

6. (No1)
   H+ [cytosol] + NADPH [cytosol] + trans,cis-2,11-eicosadienoyl-CoA [cytosol] + 0.0016244 prot_Q9NZ01 [extracellular] → (11Z)-eicosenoyl-CoA [cytosol] + NADP+ [cytosol]
   Genes: TECR

7. (arm)
   (11Z)-eicosenoyl-CoA + H+ + malonyl-CoA → pmet_HMR_2315  (cytosol)
   Genes: ELOVL5 or ELOVL1 or ELOVL7 or ELOVL6

8. (No1)
   0.00010288 prot_Q9NYP7 [extracellular] + pmet_HMR_2315 [cytosol] → 3-oxo-13cis-docosenoyl-CoA [cytosol] + CO2 [cytosol] + CoA [cytosol]
   Genes: ELOVL5

9. (No1)
   3-oxo-13cis-docosenoyl-CoA [cytosol] + H+ [cytosol] + NADPH [cytosol] + 4.7893e-05 prot_Q53GQ0 [extracellular] → 3(S)-hydroxy-13-cis-docosenoyl-CoA [cytosol] + NADP+ [cytosol]
   Genes: HSD17B12

10. (arm)
   3(S)-hydroxy-13-cis-docosenoyl-CoA → pmet_HMR_2319  (cytosol)
   Genes: HACD3 or HIGD2A or HACD1 or HACD2

11. (No1)
   6.6138e-11 prot_Q9P035 [extracellular] + pmet_HMR_2319 [cytosol] → H2O [cytosol] + trans,cis-2,13-docosadienoyl-CoA [cytosol]
   Genes: HACD3

12. (No1)
   H+ [cytosol] + NADPH [cytosol] + trans,cis-2,13-docosadienoyl-CoA [cytosol] + 0.0016244 prot_Q9NZ01 [extracellular] → (13Z)-docosenoyl-CoA [cytosol] + NADP+ [cytosol]
   Genes: TECR

13. (arm)
   (13Z)-docosenoyl-CoA + H+ + malonyl-CoA → pmet_HMR_2324  (cytosol)
   Genes: ELOVL5 or ELOVL1 or ELOVL7 or ELOVL6

14. (No1)
   0.00010288 prot_Q9NYP7 [extracellular] + pmet_HMR_2324 [cytosol] → 3-oxo-cis-15-tetracosaenoyl-CoA [cytosol] + CO2 [cytosol] + CoA [cytosol]
   Genes: ELOVL5

15. (No1)
   3-oxo-cis-15-tetracosaenoyl-CoA [cytosol] + H+ [cytosol] + NADPH [cytosol] + 4.7893e-05 prot_Q53GQ0 [extracellular] → 3(S)-hydroxy-cis-15-tetracosaenoyl-CoA [cytosol] + NADP+ [cytosol]
   Genes: HSD17B12

16. (arm)
   3(S)-hydroxy-cis-15-tetracosaenoyl-CoA → pmet_HMR_2328  (cytosol)
   Genes: HACD3 or HIGD2A or HACD1 or HACD2

17. (No1)
   6.6138e-11 prot_Q9P035 [extracellular] + pmet_HMR_2328 [cytosol] → H2O [cytosol] + trans,cis-2,15-tetracosadienoyl-CoA [cytosol]
   Genes: HACD3

18. (No1)
   H+ [cytosol] + NADPH [cytosol] + trans,cis-2,15-tetracosadienoyl-CoA [cytosol] + 0.0016244 prot_Q9NZ01 [extracellular] → (15Z)-tetracosenoyl-CoA [cytosol] + NADP+ [cytosol]
   Genes: TECR

19. (arm)
   (15Z)-tetracosenoyl-CoA + H+ + malonyl-CoA → pmet_HMR_2332  (cytosol)
   Genes: ELOVL5 or ELOVL1 or ELOVL7 or ELOVL6

20. (No1)
   0.00010288 prot_Q9NYP7 [extracellular] + pmet_HMR_2332 [cytosol] → 3-oxo-hexacosenoyl-CoA [cytosol] + CO2 [cytosol] + CoA [cytosol]
   Genes: ELOVL5

21. (No1)
   3-oxo-hexacosenoyl-CoA [cytosol] + H+ [cytosol] + NADPH [cytosol] + 4.7893e-05 prot_Q53GQ0 [extracellular] → 3(S)-hydroxy-hexacosenoyl-CoA [cytosol] + NADP+ [cytosol]
   Genes: HSD17B12

22. (arm)
   3(S)-hydroxy-hexacosenoyl-CoA → pmet_HMR_2336  (cytosol)
   Genes: HACD3 or HIGD2A or HACD1 or HACD2

23. (No1)
   6.6138e-11 prot_Q9P035 [extracellular] + pmet_HMR_2336 [cytosol] → H2O [cytosol] + trans,cis-2,17-hexacosadienoyl-CoA [cytosol]
   Genes: HACD3

24. (No1)
   H+ [cytosol] + NADPH [cytosol] + trans,cis-2,17-hexacosadienoyl-CoA [cytosol] + 0.0016244 prot_Q9NZ01 [extracellular] → hexacosenoyl-CoA [cytosol] + NADP+ [cytosol]
   Genes: TECR

25. (No2)
   6.6138e-11 prot_Q9BW72 [extracellular] + pmet_HMR_2336 [cytosol] → H2O [cytosol] + trans,cis-2,17-hexacosadienoyl-CoA [cytosol]
   Genes: HIGD2A

26. (No3)
   6.6138e-11 prot_B0YJ81 [extracellular] + pmet_HMR_2336 [cytosol] → H2O [cytosol] + trans,cis-2,17-hexacosadienoyl-CoA [cytosol]
   Genes: HACD1

27. (No4)
   6.6138e-11 prot_Q6Y1H2 [extracellular] + pmet_HMR_2336 [cytosol] → H2O [cytosol] + trans,cis-2,17-hexacosadienoyl-CoA [cytosol]
   Genes: HACD2

28. (No2)
   0.00010288 prot_Q9BW60 [extracellular] + pmet_HMR_2332 [cytosol] → 3-oxo-hexacosenoyl-CoA [cytosol] + CO2 [cytosol] + CoA [cytosol]
   Genes: ELOVL1

29. (No3)
   0.00010288 prot_A1L3X0 [extracellular] + pmet_HMR_2332 [cytosol] → 3-oxo-hexacosenoyl-CoA [cytosol] + CO2 [cytosol] + CoA [cytosol]
   Genes: ELOVL7

30. (No4)
   0.00010288 prot_Q9H5J4 [extracellular] + pmet_HMR_2332 [cytosol] → 3-oxo-hexacosenoyl-CoA [cytosol] + CO2 [cytosol] + CoA [cytosol]
   Genes: ELOVL6

31. (No2)
   6.6138e-11 prot_Q9BW72 [extracellular] + pmet_HMR_2328 [cytosol] → H2O [cytosol] + trans,cis-2,15-tetracosadienoyl-CoA [cytosol]
   Genes: HIGD2A

32. (No3)
   6.6138e-11 prot_B0YJ81 [extracellular] + pmet_HMR_2328 [cytosol] → H2O [cytosol] + trans,cis-2,15-tetracosadienoyl-CoA [cytosol]
   Genes: HACD1

33. (No4)
   6.6138e-11 prot_Q6Y1H2 [extracellular] + pmet_HMR_2328 [cytosol] → H2O [cytosol] + trans,cis-2,15-tetracosadienoyl-CoA [cytosol]
   Genes: HACD2

34. (No2)
   0.00010288 prot_Q9BW60 [extracellular] + pmet_HMR_2324 [cytosol] → 3-oxo-cis-15-tetracosaenoyl-CoA [cytosol] + CO2 [cytosol] + CoA [cytosol]
   Genes: ELOVL1

35. (No3)
   0.00010288 prot_A1L3X0 [extracellular] + pmet_HMR_2324 [cytosol] → 3-oxo-cis-15-tetracosaenoyl-CoA [cytosol] + CO2 [cytosol] + CoA [cytosol]
   Genes: ELOVL7

36. (No4)
   0.00010288 prot_Q9H5J4 [extracellular] + pmet_HMR_2324 [cytosol] → 3-oxo-cis-15-tetracosaenoyl-CoA [cytosol] + CO2 [cytosol] + CoA [cytosol]
   Genes: ELOVL6

37. (No2)
   6.6138e-11 prot_Q9BW72 [extracellular] + pmet_HMR_2319 [cytosol] → H2O [cytosol] + trans,cis-2,13-docosadienoyl-CoA [cytosol]
   Genes: HIGD2A

38. (No3)
   6.6138e-11 prot_B0YJ81 [extracellular] + pmet_HMR_2319 [cytosol] → H2O [cytosol] + trans,cis-2,13-docosadienoyl-CoA [cytosol]
   Genes: HACD1

39. (No4)
   6.6138e-11 prot_Q6Y1H2 [extracellular] + pmet_HMR_2319 [cytosol] → H2O [cytosol] + trans,cis-2,13-docosadienoyl-CoA [cytosol]
   Genes: HACD2

40. (No2)
   0.00010288 prot_Q9BW60 [extracellular] + pmet_HMR_2315 [cytosol] → 3-oxo-13cis-docosenoyl-CoA [cytosol] + CO2 [cytosol] + CoA [cytosol]
   Genes: ELOVL1

41. (No3)
   0.00010288 prot_A1L3X0 [extracellular] + pmet_HMR_2315 [cytosol] → 3-oxo-13cis-docosenoyl-CoA [cytosol] + CO2 [cytosol] + CoA [cytosol]
   Genes: ELOVL7

42. (No4)
   0.00010288 prot_Q9H5J4 [extracellular] + pmet_HMR_2315 [cytosol] → 3-oxo-13cis-docosenoyl-CoA [cytosol] + CO2 [cytosol] + CoA [cytosol]
   Genes: ELOVL6

43. (No2)
   pmet_HMR_2309 [cytosol] + 6.6138e-11 prot_Q9BW72 [extracellular] → H2O [cytosol] + trans,cis-2,11-eicosadienoyl-CoA [cytosol]
   Genes: HIGD2A

44. (No3)
   6.6138e-11 prot_B0YJ81 [extracellular] + pmet_HMR_2309 [cytosol] → H2O [cytosol] + trans,cis-2,11-eicosadienoyl-CoA [cytosol]
   Genes: HACD1

45. (No4)
   6.6138e-11 prot_Q6Y1H2 [extracellular] + pmet_HMR_2309 [cytosol] → H2O [cytosol] + trans,cis-2,11-eicosadienoyl-CoA [cytosol]
   Genes: HACD2

46. (No2)
   0.00010288 prot_Q9BW60 [extracellular] + pmet_HMR_2305 [cytosol] → 3-oxo-11-cis-eicosenoyl-CoA [cytosol] + CO2 [cytosol] + CoA [cytosol]
   Genes: ELOVL1

47. (No3)
   0.00010288 prot_A1L3X0 [extracellular] + pmet_HMR_2305 [cytosol] → 3-oxo-11-cis-eicosenoyl-CoA [cytosol] + CO2 [cytosol] + CoA [cytosol]
   Genes: ELOVL7

48. (No4)
   0.00010288 prot_Q9H5J4 [extracellular] + pmet_HMR_2305 [cytosol] → 3-oxo-11-cis-eicosenoyl-CoA [cytosol] + CO2 [cytosol] + CoA [cytosol]
   Genes: ELOVL6

49. (arm)
   cis-vaccenoyl-CoA + H+ + malonyl-CoA → pmet_HMR_2342  (cytosol)
   Genes: ELOVL5 or ELOVL1 or ELOVL7 or ELOVL6

50. (No1)
   0.00010288 prot_Q9NYP7 [extracellular] + pmet_HMR_2342 [cytosol] → 3-oxo-13-cis-eicosenoyl-CoA [cytosol] + CO2 [cytosol] + CoA [cytosol]
   Genes: ELOVL5

51. (No1)
   3-oxo-13-cis-eicosenoyl-CoA [cytosol] + H+ [cytosol] + NADPH [cytosol] + 4.7893e-05 prot_Q53GQ0 [extracellular] → 3(S)-hydroxy-13-cis-eicosenoyl-CoA [cytosol] + NADP+ [cytosol]
   Genes: HSD17B12

52. (arm)
   3(S)-hydroxy-13-cis-eicosenoyl-CoA → pmet_HMR_2344  (cytosol)
   Genes: HACD3 or HIGD2A or HACD1 or HACD2

53. (No1)
   6.6138e-11 prot_Q9P035 [extracellular] + pmet_HMR_2344 [cytosol] → H2O [cytosol] + trans,cis-2,13-eicosadienoyl-CoA [cytosol]
   Genes: HACD3

54. (No1)
   H+ [cytosol] + NADPH [cytosol] + trans,cis-2,13-eicosadienoyl-CoA [cytosol] + 0.0016244 prot_Q9NZ01 [extracellular] → (13Z)-eicosenoyl-CoA [cytosol] + NADP+ [cytosol]
   Genes: TECR

55. (No2)
   6.6138e-11 prot_Q9BW72 [extracellular] + pmet_HMR_2344 [cytosol] → H2O [cytosol] + trans,cis-2,13-eicosadienoyl-CoA [cytosol]
   Genes: HIGD2A

56. (No3)
   6.6138e-11 prot_B0YJ81 [extracellular] + pmet_HMR_2344 [cytosol] → H2O [cytosol] + trans,cis-2,13-eicosadienoyl-CoA [cytosol]
   Genes: HACD1

57. (No4)
   6.6138e-11 prot_Q6Y1H2 [extracellular] + pmet_HMR_2344 [cytosol] → H2O [cytosol] + trans,cis-2,13-eicosadienoyl-CoA [cytosol]
   Genes: HACD2

58. (No2)
   0.00010288 prot_Q9BW60 [extracellular] + pmet_HMR_2342 [cytosol] → 3-oxo-13-cis-eicosenoyl-CoA [cytosol] + CO2 [cytosol] + CoA [cytosol]
   Genes: ELOVL1

59. (No3)
   0.00010288 prot_A1L3X0 [extracellular] + pmet_HMR_2342 [cytosol] → 3-oxo-13-cis-eicosenoyl-CoA [cytosol] + CO2 [cytosol] + CoA [cytosol]
   Genes: ELOVL7

60. (No4)
   0.00010288 prot_Q9H5J4 [extracellular] + pmet_HMR_2342 [cytosol] → 3-oxo-13-cis-eicosenoyl-CoA [cytosol] + CO2 [cytosol] + CoA [cytosol]
   Genes: ELOVL6

61. (arm)
   (7Z)-octadecenoyl-CoA + H+ + malonyl-CoA → pmet_HMR_2347  (cytosol)
   Genes: ELOVL5 or ELOVL1 or ELOVL7 or ELOVL6

62. (No1)
   0.00010288 prot_Q9NYP7 [extracellular] + pmet_HMR_2347 [cytosol] → 3-oxo-9-cis-eicosenoyl-CoA [cytosol] + CO2 [cytosol] + CoA [cytosol]
   Genes: ELOVL5

63. (No1)
   3-oxo-9-cis-eicosenoyl-CoA [cytosol] + H+ [cytosol] + NADPH [cytosol] + 4.7893e-05 prot_Q53GQ0 [extracellular] → 3(S)-hydroxy-9-cis-eicosenoyl-CoA [cytosol] + NADP+ [cytosol]
   Genes: HSD17B12

64. (arm)
   3(S)-hydroxy-9-cis-eicosenoyl-CoA → pmet_HMR_2349  (cytosol)
   Genes: HACD3 or HIGD2A or HACD1 or HACD2

65. (No1)
   6.6138e-11 prot_Q9P035 [extracellular] + pmet_HMR_2349 [cytosol] → H2O [cytosol] + trans,cis-2,9-eicosadienoyl-CoA [cytosol]
   Genes: HACD3

66. (No1)
   H+ [cytosol] + NADPH [cytosol] + trans,cis-2,9-eicosadienoyl-CoA [cytosol] + 0.0016244 prot_Q9NZ01 [extracellular] → 9-eicosenoyl-CoA [cytosol] + NADP+ [cytosol]
   Genes: TECR

67. (arm)
   9-eicosenoyl-CoA + H+ + malonyl-CoA → pmet_HMR_2353  (cytosol)
   Genes: ELOVL5 or ELOVL1 or ELOVL7 or ELOVL6

68. (No1)
   0.00010288 prot_Q9NYP7 [extracellular] + pmet_HMR_2353 [cytosol] → 3-oxo-11cis-docosenoyl-CoA [cytosol] + CO2 [cytosol] + CoA [cytosol]
   Genes: ELOVL5

69. (No1)
   3-oxo-11cis-docosenoyl-CoA [cytosol] + H+ [cytosol] + NADPH [cytosol] + 4.7893e-05 prot_Q53GQ0 [extracellular] → 3(S)-hydroxy-11-cis-docosenoyl-CoA [cytosol] + NADP+ [cytosol]
   Genes: HSD17B12

70. (arm)
   3(S)-hydroxy-11-cis-docosenoyl-CoA → pmet_HMR_2355  (cytosol)
   Genes: HACD3 or HIGD2A or HACD1 or HACD2

71. (No1)
   6.6138e-11 prot_Q9P035 [extracellular] + pmet_HMR_2355 [cytosol] → H2O [cytosol] + trans,cis-2,11-docosadienoyl-CoA [cytosol]
   Genes: HACD3

72. (No1)
   H+ [cytosol] + NADPH [cytosol] + trans,cis-2,11-docosadienoyl-CoA [cytosol] + 0.0016244 prot_Q9NZ01 [extracellular] → (11Z)-docosenoyl-CoA [cytosol] + NADP+ [cytosol]
   Genes: TECR

73. (No2)
   6.6138e-11 prot_Q9BW72 [extracellular] + pmet_HMR_2355 [cytosol] → H2O [cytosol] + trans,cis-2,11-docosadienoyl-CoA [cytosol]
   Genes: HIGD2A

74. (No3)
   6.6138e-11 prot_B0YJ81 [extracellular] + pmet_HMR_2355 [cytosol] → H2O [cytosol] + trans,cis-2,11-docosadienoyl-CoA [cytosol]
   Genes: HACD1

75. (No4)
   6.6138e-11 prot_Q6Y1H2 [extracellular] + pmet_HMR_2355 [cytosol] → H2O [cytosol] + trans,cis-2,11-docosadienoyl-CoA [cytosol]
   Genes: HACD2

76. (No2)
   0.00010288 prot_Q9BW60 [extracellular] + pmet_HMR_2353 [cytosol] → 3-oxo-11cis-docosenoyl-CoA [cytosol] + CO2 [cytosol] + CoA [cytosol]
   Genes: ELOVL1

77. (No3)
   0.00010288 prot_A1L3X0 [extracellular] + pmet_HMR_2353 [cytosol] → 3-oxo-11cis-docosenoyl-CoA [cytosol] + CO2 [cytosol] + CoA [cytosol]
   Genes: ELOVL7

78. (No4)
   0.00010288 prot_Q9H5J4 [extracellular] + pmet_HMR_2353 [cytosol] → 3-oxo-11cis-docosenoyl-CoA [cytosol] + CO2 [cytosol] + CoA [cytosol]
   Genes: ELOVL6

79. (No2)
   6.6138e-11 prot_Q9BW72 [extracellular] + pmet_HMR_2349 [cytosol] → H2O [cytosol] + trans,cis-2,9-eicosadienoyl-CoA [cytosol]
   Genes: HIGD2A

80. (No3)
   6.6138e-11 prot_B0YJ81 [extracellular] + pmet_HMR_2349 [cytosol] → H2O [cytosol] + trans,cis-2,9-eicosadienoyl-CoA [cytosol]
   Genes: HACD1

81. (No4)
   6.6138e-11 prot_Q6Y1H2 [extracellular] + pmet_HMR_2349 [cytosol] → H2O [cytosol] + trans,cis-2,9-eicosadienoyl-CoA [cytosol]
   Genes: HACD2

82. (No2)
   0.00010288 prot_Q9BW60 [extracellular] + pmet_HMR_2347 [cytosol] → 3-oxo-9-cis-eicosenoyl-CoA [cytosol] + CO2 [cytosol] + CoA [cytosol]
   Genes: ELOVL1

83. (No3)
   0.00010288 prot_A1L3X0 [extracellular] + pmet_HMR_2347 [cytosol] → 3-oxo-9-cis-eicosenoyl-CoA [cytosol] + CO2 [cytosol] + CoA [cytosol]
   Genes: ELOVL7

84. (No4)
   0.00010288 prot_Q9H5J4 [extracellular] + pmet_HMR_2347 [cytosol] → 3-oxo-9-cis-eicosenoyl-CoA [cytosol] + CO2 [cytosol] + CoA [cytosol]
   Genes: ELOVL6

85. (arm)
   (6Z,9Z)-octadecadienoyl-CoA + H+ + malonyl-CoA → pmet_HMR_2361  (cytosol)
   Genes: ELOVL5 or ELOVL1 or ELOVL7 or ELOVL6

86. (No1)
   0.00010288 prot_Q9NYP7 [extracellular] + pmet_HMR_2361 [cytosol] → 3-oxo-eicosadienoyl-CoA [cytosol] + CO2 [cytosol] + CoA [cytosol]
   Genes: ELOVL5

87. (No1)
   3-oxo-eicosadienoyl-CoA [cytosol] + H+ [cytosol] + NADPH [cytosol] + 4.7893e-05 prot_Q53GQ0 [extracellular] → 3(S)-hydroxy-3-oxo-eicosadienoyl-CoA [cytosol] + NADP+ [cytosol]
   Genes: HSD17B12

88. (arm)
   3(S)-hydroxy-3-oxo-eicosadienoyl-CoA → pmet_HMR_2363  (cytosol)
   Genes: HACD3 or HIGD2A or HACD1 or HACD2

89. (No1)
   6.6138e-11 prot_Q9P035 [extracellular] + pmet_HMR_2363 [cytosol] → H2O [cytosol] + trans,cis-2,8,11-eicosatrienoyl-CoA [cytosol]
   Genes: HACD3

90. (No1)
   H+ [cytosol] + NADPH [cytosol] + trans,cis-2,8,11-eicosatrienoyl-CoA [cytosol] + 0.0016244 prot_Q9NZ01 [extracellular] → (8Z,11Z)-eicosadienoyl-CoA [cytosol] + NADP+ [cytosol]
   Genes: TECR

91. (No2)
   6.6138e-11 prot_Q9BW72 [extracellular] + pmet_HMR_2363 [cytosol] → H2O [cytosol] + trans,cis-2,8,11-eicosatrienoyl-CoA [cytosol]
   Genes: HIGD2A

92. (No3)
   6.6138e-11 prot_B0YJ81 [extracellular] + pmet_HMR_2363 [cytosol] → H2O [cytosol] + trans,cis-2,8,11-eicosatrienoyl-CoA [cytosol]
   Genes: HACD1

93. (No4)
   6.6138e-11 prot_Q6Y1H2 [extracellular] + pmet_HMR_2363 [cytosol] → H2O [cytosol] + trans,cis-2,8,11-eicosatrienoyl-CoA [cytosol]
   Genes: HACD2

94. (No2)
   0.00010288 prot_Q9BW60 [extracellular] + pmet_HMR_2361 [cytosol] → 3-oxo-eicosadienoyl-CoA [cytosol] + CO2 [cytosol] + CoA [cytosol]
   Genes: ELOVL1

95. (No3)
   0.00010288 prot_A1L3X0 [extracellular] + pmet_HMR_2361 [cytosol] → 3-oxo-eicosadienoyl-CoA [cytosol] + CO2 [cytosol] + CoA [cytosol]
   Genes: ELOVL7

96. (No4)
   0.00010288 prot_Q9H5J4 [extracellular] + pmet_HMR_2361 [cytosol] → 3-oxo-eicosadienoyl-CoA [cytosol] + CO2 [cytosol] + CoA [cytosol]
   Genes: ELOVL6

Subsystem: Fatty acid biosynthesis (unsaturated)